Pathway: Fatty acid biosynthesis - Sphingobium sp. MI1205
KEGG pathway spmi00061
Organism: Sphingobium sp. MI1205 (Prokaryotes > Bacteria > Alphaproteobacteria > Sphingobium)
Genes are placed on KEGG's reference pathway by orthology. The organism may not use every step.
Class: Metabolism > Lipid metabolism

[Fatty acid biosynthesis, elongation (module M00083, complete in this genome)]
1. Acetyl-[acyl-carrier protein] + Malonyl-[acyl-carrier protein] => Acetoacetyl-[acp]. Acetyl-[acyl-carrier protein] + Malonyl-[acyl-carrier protein] <=> Acetoacetyl-[acp] + CO2 + Acyl-carrier protein (R04355, EC 2.3.1.179). Catalysed by 3-oxoacyl-[acyl-carrier-protein] synthase II: K663_09990.
2. Acetoacetyl-[acp] <=> (3R)-3-Hydroxybutanoyl-[acyl-carrier protein]. (3R)-3-Hydroxybutanoyl-[acyl-carrier protein] + NADP+ <=> Acetoacetyl-[acp] + NADPH + H+ (R04533, EC 1.1.1.100). Catalysed by 3-oxoacyl-[acyl-carrier protein] reductase: K663_10005, K663_17316, K663_16020, K663_20438, K663_18126.
3. (3R)-3-Hydroxybutanoyl-[acyl-carrier protein] <=> But-2-enoyl-[acyl-carrier protein]. (3R)-3-Hydroxybutanoyl-[acyl-carrier protein] <=> But-2-enoyl-[acyl-carrier protein] + H2O (R04428, EC 4.2.1.59). Catalysed by 3-hydroxyacyl-[acyl-carrier-protein] dehydratase: K663_05460.
4. But-2-enoyl-[acyl-carrier protein] <=> Butyryl-[acp]. Butyryl-[acp] + NAD+ <=> But-2-enoyl-[acyl-carrier protein] + NADH + H+ (R04429, EC 1.3.1.9). Catalysed by enoyl-[acyl-carrier protein] reductase I: K663_01335; enoyl-[acyl-carrier protein] reductase II: K663_04130. Alternatively: Butyryl-[acp] + NADP+ <=> But-2-enoyl-[acyl-carrier protein] + NADPH + H+ (R04430, EC 1.3.1.10). Catalysed by enoyl-[acyl-carrier protein] reductase I: K663_01335.
5. Butyryl-[acp] + Malonyl-[acyl-carrier protein] => 3-Oxohexanoyl-[acp]. Butyryl-[acp] + Malonyl-[acyl-carrier protein] <=> 3-Oxohexanoyl-[acp] + CO2 + Acyl-carrier protein (R04952, EC 2.3.1.179). Catalysed by 3-oxoacyl-[acyl-carrier-protein] synthase II: K663_09990.
6. 3-Oxohexanoyl-[acp] <=> (3R)-3-Hydroxyhexanoyl-[acyl-carrier protein]. (3R)-3-Hydroxyhexanoyl-[acyl-carrier protein] + NADP+ <=> 3-Oxohexanoyl-[acp] + NADPH + H+ (R04953, EC 1.1.1.100). Catalysed by 3-oxoacyl-[acyl-carrier protein] reductase: K663_10005, K663_17316, K663_16020, K663_20438, K663_18126.
7. (3R)-3-Hydroxyhexanoyl-[acyl-carrier protein] <=> trans-Hex-2-enoyl-[acp]. (3R)-3-Hydroxyhexanoyl-[acyl-carrier protein] <=> trans-Hex-2-enoyl-[acp] + H2O (R04954, EC 4.2.1.59). Catalysed by 3-hydroxyacyl-[acyl-carrier-protein] dehydratase: K663_05460.
8. trans-Hex-2-enoyl-[acp] <=> Hexanoyl-[acp]. Hexanoyl-[acp] + NAD+ <=> trans-Hex-2-enoyl-[acp] + NADH + H+ (R04955, EC 1.3.1.9). Catalysed by enoyl-[acyl-carrier protein] reductase I: K663_01335; enoyl-[acyl-carrier protein] reductase II: K663_04130. Alternatively: Hexanoyl-[acp] + NADP+ <=> trans-Hex-2-enoyl-[acp] + NADPH + H+ (R04956, EC 1.3.1.10). Catalysed by enoyl-[acyl-carrier protein] reductase I: K663_01335.
9. Hexanoyl-[acp] + Malonyl-[acyl-carrier protein] => 3-Oxooctanoyl-[acp]. Hexanoyl-[acp] + Malonyl-[acyl-carrier protein] <=> 3-Oxooctanoyl-[acp] + CO2 + Acyl-carrier protein (R04957, EC 2.3.1.179). Catalysed by 3-oxoacyl-[acyl-carrier-protein] synthase II: K663_09990.
10. 3-Oxooctanoyl-[acp] <=> (3R)-3-Hydroxyoctanoyl-[acyl-carrier protein]. (3R)-3-Hydroxyoctanoyl-[acyl-carrier protein] + NADP+ <=> 3-Oxooctanoyl-[acp] + NADPH + H+ (R04536, EC 1.1.1.100). Catalysed by 3-oxoacyl-[acyl-carrier protein] reductase: K663_10005, K663_17316, K663_16020, K663_20438, K663_18126.
11. (3R)-3-Hydroxyoctanoyl-[acyl-carrier protein] <=> trans-Oct-2-enoyl-[acp]. (3R)-3-Hydroxyoctanoyl-[acyl-carrier protein] <=> trans-Oct-2-enoyl-[acp] + H2O (R04537, EC 4.2.1.59). Catalysed by 3-hydroxyacyl-[acyl-carrier-protein] dehydratase: K663_05460.
12. trans-Oct-2-enoyl-[acp] <=> Octanoyl-[acp]. Octanoyl-[acp] + NAD+ <=> trans-Oct-2-enoyl-[acp] + NADH + H+ (R04958, EC 1.3.1.9). Catalysed by enoyl-[acyl-carrier protein] reductase I: K663_01335; enoyl-[acyl-carrier protein] reductase II: K663_04130. Alternatively: Octanoyl-[acp] + NADP+ <=> trans-Oct-2-enoyl-[acp] + NADPH + H+ (R04959, EC 1.3.1.10). Catalysed by enoyl-[acyl-carrier protein] reductase I: K663_01335.
13. Octanoyl-[acp] + Malonyl-[acyl-carrier protein] => 3-Oxodecanoyl-[acp]. Octanoyl-[acp] + Malonyl-[acyl-carrier protein] <=> 3-Oxodecanoyl-[acp] + CO2 + Acyl-carrier protein (R04960, EC 2.3.1.179). Catalysed by 3-oxoacyl-[acyl-carrier-protein] synthase II: K663_09990.
14. 3-Oxodecanoyl-[acp] <=> (3R)-3-Hydroxydecanoyl-[acyl-carrier protein]. (3R)-3-Hydroxydecanoyl-[acyl-carrier protein] + NADP+ <=> 3-Oxodecanoyl-[acp] + NADPH (R04534, EC 1.1.1.100). Catalysed by 3-oxoacyl-[acyl-carrier protein] reductase: K663_10005, K663_17316, K663_16020, K663_20438, K663_18126.
15. (3R)-3-Hydroxydecanoyl-[acyl-carrier protein] <=> trans-Dec-2-enoyl-[acp]. (3R)-3-Hydroxydecanoyl-[acyl-carrier protein] <=> trans-Dec-2-enoyl-[acp] + H2O (R04535, EC 4.2.1.59). Catalysed by 3-hydroxyacyl-[acyl-carrier-protein] dehydratase: K663_05460.
16. trans-Dec-2-enoyl-[acp] <=> Decanoyl-[acp]. Decanoyl-[acp] + NAD+ <=> trans-Dec-2-enoyl-[acp] + NADH + H+ (R04961, EC 1.3.1.9). Catalysed by enoyl-[acyl-carrier protein] reductase I: K663_01335; enoyl-[acyl-carrier protein] reductase II: K663_04130. Alternatively: Decanoyl-[acp] + NADP+ <=> trans-Dec-2-enoyl-[acp] + NADPH + H+ (R04962, EC 1.3.1.10). Catalysed by enoyl-[acyl-carrier protein] reductase I: K663_01335.
17. Decanoyl-[acp] + Malonyl-[acyl-carrier protein] => 3-Oxododecanoyl-[acp]. Decanoyl-[acp] + Malonyl-[acyl-carrier protein] <=> 3-Oxododecanoyl-[acp] + CO2 + Acyl-carrier protein (R04963, EC 2.3.1.179). Catalysed by 3-oxoacyl-[acyl-carrier-protein] synthase II: K663_09990.
18. 3-Oxododecanoyl-[acp] <=> (3R)-3-Hydroxydodecanoyl-[acyl-carrier protein]. (3R)-3-Hydroxydodecanoyl-[acyl-carrier protein] + NADP+ <=> 3-Oxododecanoyl-[acp] + NADPH + H+ (R04964, EC 1.1.1.100). Catalysed by 3-oxoacyl-[acyl-carrier protein] reductase: K663_10005, K663_17316, K663_16020, K663_20438, K663_18126.
19. (3R)-3-Hydroxydodecanoyl-[acyl-carrier protein] <=> trans-Dodec-2-enoyl-[acp]. (3R)-3-Hydroxydodecanoyl-[acyl-carrier protein] <=> trans-Dodec-2-enoyl-[acp] + H2O (R04965, EC 4.2.1.59). Catalysed by 3-hydroxyacyl-[acyl-carrier-protein] dehydratase: K663_05460.
20. trans-Dodec-2-enoyl-[acp] <=> Dodecanoyl-[acyl-carrier protein]. Dodecanoyl-[acyl-carrier protein] + NAD+ <=> trans-Dodec-2-enoyl-[acp] + NADH + H+ (R04724, EC 1.3.1.9). Catalysed by enoyl-[acyl-carrier protein] reductase I: K663_01335; enoyl-[acyl-carrier protein] reductase II: K663_04130. Alternatively: Dodecanoyl-[acyl-carrier protein] + NADP+ <=> trans-Dodec-2-enoyl-[acp] + NADPH + H+ (R04725, EC 1.3.1.10). Catalysed by enoyl-[acyl-carrier protein] reductase I: K663_01335.
21. Dodecanoyl-[acyl-carrier protein] + Malonyl-[acyl-carrier protein] => 3-Oxotetradecanoyl-[acp]. Dodecanoyl-[acyl-carrier protein] + Malonyl-[acyl-carrier protein] <=> 3-Oxotetradecanoyl-[acp] + CO2 + Acyl-carrier protein (R04726, EC 2.3.1.179). Catalysed by 3-oxoacyl-[acyl-carrier-protein] synthase II: K663_09990.
22. 3-Oxotetradecanoyl-[acp] <=> (3R)-3-Hydroxytetradecanoyl-[acyl-carrier protein]. (3R)-3-Hydroxytetradecanoyl-[acyl-carrier protein] + NADP+ <=> 3-Oxotetradecanoyl-[acp] + NADPH + H+ (R04566, EC 1.1.1.100). Catalysed by 3-oxoacyl-[acyl-carrier protein] reductase: K663_10005, K663_17316, K663_16020, K663_20438, K663_18126.
23. (3R)-3-Hydroxytetradecanoyl-[acyl-carrier protein] <=> trans-Tetradec-2-enoyl-[acp]. (3R)-3-Hydroxytetradecanoyl-[acyl-carrier protein] <=> trans-Tetradec-2-enoyl-[acp] + H2O (R04568, EC 4.2.1.59). Catalysed by 3-hydroxyacyl-[acyl-carrier-protein] dehydratase: K663_05460.
24. trans-Tetradec-2-enoyl-[acp] <=> Tetradecanoyl-[acp]. Tetradecanoyl-[acp] + NAD+ <=> trans-Tetradec-2-enoyl-[acp] + NADH + H+ (R04966, EC 1.3.1.9). Catalysed by enoyl-[acyl-carrier protein] reductase I: K663_01335; enoyl-[acyl-carrier protein] reductase II: K663_04130. Alternatively: Tetradecanoyl-[acp] + NADP+ <=> trans-Tetradec-2-enoyl-[acp] + NADPH + H+ (R04967, EC 1.3.1.10). Catalysed by enoyl-[acyl-carrier protein] reductase I: K663_01335.
25. Tetradecanoyl-[acp] + Malonyl-[acyl-carrier protein] => 3-Oxohexadecanoyl-[acp]. Tetradecanoyl-[acp] + Malonyl-[acyl-carrier protein] <=> 3-Oxohexadecanoyl-[acp] + CO2 + Acyl-carrier protein (R04968, EC 2.3.1.179). Catalysed by 3-oxoacyl-[acyl-carrier-protein] synthase II: K663_09990.
26. 3-Oxohexadecanoyl-[acp] <=> (3R)-3-Hydroxypalmitoyl-[acyl-carrier protein]. (3R)-3-Hydroxypalmitoyl-[acyl-carrier protein] + NADP+ <=> 3-Oxohexadecanoyl-[acp] + NADPH + H+ (R04543, EC 1.1.1.100). Catalysed by 3-oxoacyl-[acyl-carrier protein] reductase: K663_10005, K663_17316, K663_16020, K663_20438, K663_18126.
27. (3R)-3-Hydroxypalmitoyl-[acyl-carrier protein] <=> trans-Hexadec-2-enoyl-[acp]. (3R)-3-Hydroxypalmitoyl-[acyl-carrier protein] <=> trans-Hexadec-2-enoyl-[acp] + H2O (R04544, EC 4.2.1.59). Catalysed by 3-hydroxyacyl-[acyl-carrier-protein] dehydratase: K663_05460.
28. trans-Hexadec-2-enoyl-[acp] <=> Hexadecanoyl-[acp]. Hexadecanoyl-[acp] + NAD+ <=> trans-Hexadec-2-enoyl-[acp] + NADH + H+ (R04969, EC 1.3.1.9). Catalysed by enoyl-[acyl-carrier protein] reductase I: K663_01335; enoyl-[acyl-carrier protein] reductase II: K663_04130. Alternatively: Hexadecanoyl-[acp] + NADP+ <=> trans-Hexadec-2-enoyl-[acp] + NADPH + H+ (R04970, EC 1.3.1.10). Catalysed by enoyl-[acyl-carrier protein] reductase I: K663_01335.

[Fatty acid biosynthesis, initiation (module M00082, complete in this genome)]
1. Acetyl-CoA <=> Malonyl-CoA. ATP + Acetyl-CoA + HCO3- <=> ADP + Orthophosphate + Malonyl-CoA (R00742, EC 6.4.1.2). Catalysed by acetyl-CoA carboxylase, biotin carboxylase subunit: K663_14120; acetyl-CoA carboxylase carboxyl transferase subunit alpha: K663_05495; acetyl-CoA carboxylase carboxyl transferase subunit beta: K663_07365; acetyl-CoA carboxylase biotin carboxyl carrier protein: K663_14115.
2. Malonyl-CoA => Malonyl-[acyl-carrier protein]. Malonyl-CoA + Acyl-carrier protein <=> CoA + Malonyl-[acyl-carrier protein] (R01626, EC 2.3.1.39). Catalysed by [acyl-carrier-protein] S-malonyltransferase: K663_10010.
3. From the substrate of step 1: Acetyl-CoA => Acetyl-[acyl-carrier protein]. Reaction R01624. No gene is listed for this step.
4. Acetyl-[acyl-carrier protein] + Malonyl-[acyl-carrier protein] => Acetoacetyl-[acp]. Reaction R04355 (K663_09990), as in step 1 of module M00083.
- Alternative to steps 3-4: Acetyl-CoA + Malonyl-[acyl-carrier protein] => Acetoacetyl-[acp]. Acetyl-CoA + Malonyl-[acyl-carrier protein] <=> Acetoacetyl-[acp] + CoA + CO2 (R10707, EC 2.3.1.180). Catalysed by 3-oxoacyl-[acyl-carrier-protein] synthase III: K663_02700.

[Further reactions]
- Hexadecanoic acid => Palmitoyl-CoA. ATP + Hexadecanoic acid + CoA <=> AMP + Palmitoyl-CoA + Diphosphate (R01280, EC 6.2.1.3). Catalysed by long-chain-fatty-acid---CoA ligase: K663_11215, K663_15810, K663_17431.
- Acyl-[acyl-carrier protein] + Malonyl-[acyl-carrier protein] => 3-Oxoacyl-[acyl-carrier protein]. Acyl-[acyl-carrier protein] + Malonyl-[acyl-carrier protein] <=> 3-Oxoacyl-[acyl-carrier protein] + CO2 + Acyl-carrier protein (R02768, EC 2.3.1.179). Catalysed by 3-oxoacyl-[acyl-carrier-protein] synthase II: K663_09990.
- 3-Oxoacyl-[acyl-carrier protein] <=> (3R)-3-Hydroxyacyl-[acyl-carrier protein]. (3R)-3-Hydroxyacyl-[acyl-carrier protein] + NADP+ <=> 3-Oxoacyl-[acyl-carrier protein] + NADPH + H+ (R02767, EC 1.1.1.100). Catalysed by 3-oxoacyl-[acyl-carrier protein] reductase: K663_10005, K663_17316, K663_16020, K663_20438, K663_18126.
- (3R)-3-Hydroxyacyl-[acyl-carrier protein] <=> trans-2,3-Dehydroacyl-[acyl-carrier protein]. (3R)-3-Hydroxyacyl-[acyl-carrier protein] <=> trans-2,3-Dehydroacyl-[acyl-carrier protein] + H2O (R10208, EC 4.2.1.59). Catalysed by 3-hydroxyacyl-[acyl-carrier-protein] dehydratase: K663_05460.
- trans-2,3-Dehydroacyl-[acyl-carrier protein] <=> Acyl-[acyl-carrier protein]. Acyl-[acyl-carrier protein] + NAD+ <=> trans-2,3-Dehydroacyl-[acyl-carrier protein] + NADH + H+ (R01403, EC 1.3.1.9). Catalysed by enoyl-[acyl-carrier protein] reductase I: K663_01335; enoyl-[acyl-carrier protein] reductase II: K663_04130.
- trans-2,3-Dehydroacyl-[acyl-carrier protein] <=> Acyl-[acyl-carrier protein]. Acyl-[acyl-carrier protein] + NADP+ <=> trans-2,3-Dehydroacyl-[acyl-carrier protein] + NADPH + H+ (R01404, EC 1.3.1.10). Catalysed by enoyl-[acyl-carrier protein] reductase I: K663_01335.
- Hexadecanoyl-[acp] + Malonyl-[acyl-carrier protein] => 3-Oxostearoyl-[acp]. Hexadecanoyl-[acp] + Malonyl-[acyl-carrier protein] <=> 3-Oxostearoyl-[acp] + Acyl-carrier protein + CO2 (R07762, EC 2.3.1.179). Catalysed by 3-oxoacyl-[acyl-carrier-protein] synthase II: K663_09990.
- 3-Oxostearoyl-[acp] <=> (3R)-3-Hydroxyoctadecanoyl-[acyl-carrier protein]. 3-Oxostearoyl-[acp] + NADPH + H+ <=> (3R)-3-Hydroxyoctadecanoyl-[acyl-carrier protein] + NADP+ (R07763, EC 1.1.1.100). Catalysed by 3-oxoacyl-[acyl-carrier protein] reductase: K663_10005, K663_17316, K663_16020, K663_20438, K663_18126.
- (3R)-3-Hydroxyoctadecanoyl-[acyl-carrier protein] <=> (2E)-Octadecenoyl-[acp]. (3R)-3-Hydroxyoctadecanoyl-[acyl-carrier protein] <=> (2E)-Octadecenoyl-[acp] + H2O (R07764, EC 2.3.1.-, 4.2.1.-). Catalysed by 3-hydroxyacyl-[acyl-carrier-protein] dehydratase: K663_05460.
- (2E)-Octadecenoyl-[acp] <=> Octadecanoyl-[acyl-carrier protein]. (2E)-Octadecenoyl-[acp] + NADH + H+ <=> Octadecanoyl-[acyl-carrier protein] + NAD+ (R07765, EC 1.3.1.9). Catalysed by enoyl-[acyl-carrier protein] reductase I: K663_01335; enoyl-[acyl-carrier protein] reductase II: K663_04130.
- Long-chain fatty acid => Long-chain acyl-CoA. ATP + Long-chain fatty acid + CoA <=> AMP + Diphosphate + Long-chain acyl-CoA (R00390, EC 6.2.1.3). Catalysed by long-chain-fatty-acid---CoA ligase: K663_11215, K663_15810, K663_17431.

[Other genes on the map]
- acpP (K663_10000): acyl carrier protein [K02078]
- K663_11725: AMP-dependent synthetase and ligase [K02078]
- K663_11980: acyl carrier protein [K02078]

[Modules complete in this genome]
- beta-Oxidation, acyl-CoA synthesis (M00086)
- Fatty acid biosynthesis, initiation (M00082)
- Fatty acid biosynthesis, elongation (M00083)
